Pentose phosphate pathway in an organism or community that the file does not name
Subsystem of model_bp1 (SystemsBioinformatics/pub-data), a genome-scale metabolic model of an organism or community that the file does not name. It holds 12 reactions and 11 genes.

reaction | equation | compartment | EC | gene rule | PMID
R02739 (alpha-D-Glucose6-phosphate<=>beta-D-Glucose6-phosphate) | alpha-D-Glucose 6-phosphate <=> beta-D-Glucose 6-phosphate | C 00001 | - | BP1971 or BP3142 | -
R01070 (beta-D-Fructose1,6-bisphosphate<=>Glyceronephosphate+D-Glyceraldehyde3-phosphate) | beta-D-Fructose 1,6-bisphosphate <=> D-Glyceraldehyde 3-phosphate + Glycerone phosphate | C 00001 | - | BP1519 | -
R01830 (beta-D-Fructose6-phosphate+D-Glyceraldehyde3-phosphate<=>D-Erythrose4-phosphate+D-Xylulose5-phosphate) | D-Glyceraldehyde 3-phosphate + beta-D-Fructose 6-phosphate <=> D-Xylulose 5-phosphate + D-Erythrose 4-phosphate | C 00001 | - | BP0999 | -
R01641 (Sedoheptulose7-phosphate+D-Glyceraldehyde3-phosphate<=>D-Ribose5-phosphate+D-Xylulose5-phosphate) | Sedoheptulose 7-phosphate + D-Glyceraldehyde 3-phosphate <=> D-Xylulose 5-phosphate + D-Ribose 5-phosphate | C 00001 | - | BP0999 | -
R01049 (ATP+D-Ribose5-phosphate<=>AMP+5-Phospho-alpha-D-ribose1-diphosphate) | ATP + D-Ribose 5-phosphate <=> 5-Phospho-alpha-D-ribose 1-diphosphate + AMP | C 00001 | - | BP3125 | -
R01056 (D-Ribose5-phosphate<=>D-Ribulose5-phosphate) | D-Ribose 5-phosphate <=> D-Ribulose 5-phosphate | C 00001 | - | BP2339 | -
R01529 (D-Ribulose5-phosphate<=>D-Xylulose5-phosphate) | D-Ribulose 5-phosphate <=> D-Xylulose 5-phosphate | C 00001 | - | BP3266 | -
R01057 (alpha-D-Ribose1-phosphate<=>D-Ribose5-phosphate) | alpha-D-Ribose 1-phosphate <=> D-Ribose 5-phosphate | C 00001 | - | BP1970 or BP3141 | -
R01521 (beta-D-Glucose+NADP+<=>D-Glucono-1,5-lactone+NADPH+H+) | NADP+ + beta-D-Glucose <=> NADPH + D-Glucono-1,5-lactone + H+ | C 00001 | - | BP2854 | -
R01520 (beta-D-Glucose+NAD+<=>D-Glucono-1,5-lactone+NADH+H+) | beta-D-Glucose + NAD+ <=> D-Glucono-1,5-lactone + H+ + NADH | C 00001 | - | BP2854 | -
R02740 (alpha-D-Glucose6-phosphate<=>beta-D-Fructose6-phosphate) | alpha-D-Glucose 6-phosphate <=> beta-D-Fructose 6-phosphate | C 00001 | - | BP3142 or BP1971 | -
R04780 (beta-D-Fructose1,6-bisphosphate+H2O<=>beta-D-Fructose6-phosphate+Orthophosphate) | H2O + beta-D-Fructose 1,6-bisphosphate <=> beta-D-Fructose 6-phosphate + Orthophosphate | C 00001 | - | BP0868 | -